Gut microbiome atlas model msp_1639: D-Glutamine and D-glutamate metabolism
Organism: Desulfovibrio sp. An276 (metagenomic species pangenome msp_1639)
3 reactions.
The model file names no subsystems; reactions are grouped by the subsystem or pathway that their identifiers have in BiGG, VMH, KEGG or MetaCyc, so a group may be only a fragment of its pathway.

reaction | equation | compartment | EC | gene rule | PMID
rxn00193: L-Glutamate racemase | L-Glutamate <-> D-Glutamate | cytosol | 5.1.1.3 | - | -
rxn02008: UDP-N-acetylmuramoyl-L-alanine:D-glutamate ligase(ADP-forming) | ATP + D-Glutamate + UDP-N-acetylmuramoyl-L-alanine -> ADP + Phosphate + H+ + UDP-N-acetylmuramoyl-L-alanyl-D-glutamate | cytosol | 6.3.2.9 | - | -
rxn02286: UDP-N-acetylmuramate:L-alanine ligase (ADP-forming) | ATP + L-Alanine + UDP-MurNAc -> ADP + Phosphate + H+ + UDP-N-acetylmuramoyl-L-alanine | cytosol | 6.3.2.8 | - | -